isoleucine synthesis in Arabidopsis thaliana
Subsystem of Arnold2014_fum2_Cntl_Loopless_Rmax (HAHerrmann/FluxSamplingCol0Fum2), a genome-scale metabolic model of Arabidopsis thaliana. It holds 6 reactions and 9 genes.

1. Thr dehydratase (ThrDA_h), EC 4.3.1.19
   Threonine → Ammonia + 2-Oxobutanoate  (chloroplast)
   Genes: 4*(OMR1) Closed in the default model.

2. AL synthase (ALS2_h), EC 2.2.1.6
   2-Oxobutanoate + 2-(alpha-Hydroxyethyl)thiamine diphosphate → 2-Aceto-2-hydroxybutanoate + ThPP, Thiamine pyrophosphate  (chloroplast)
   Genes: 2*(CSR1) Closed in the default model.

3. Ketol-acid reductoisomerase (KARI1_h), EC 1.1.1.86
   2-Aceto-2-hydroxybutanoate → (R)-3-Hydroxy-3-methyl-2-oxopentanoate  (chloroplast)
   Genes: AT3G58610 Closed in the default model.

4. Ketol-acid reductoisomerase (KARI2_h), EC 1.1.1.86
   (R)-3-Hydroxy-3-methyl-2-oxopentanoate + NADPH + H+, proton → 2,3-Dihydroxy-3-methylpentanoate + NADP+  (chloroplast)
   Genes: AT3G58610 Closed in the default model.

5. DH-acid dehydratase (DHADA1_h), EC 4.2.1.9
   2,3-Dihydroxy-3-methylpentanoate → 3-Methyl-2-oxopentanoate + H2O, water  (chloroplast)
   Genes: AT3G23940 Closed in the default model.

6. B.-chain-aa transaminase (BAATA1_h), EC 2.6.1.42
   3-Methyl-2-oxopentanoate + Glutamate → Isoleucine + alpha-Ketoglutarate, 2-Oxoglutarate  (chloroplast)
   Genes: BCAT3 or BCAT-2 or ATBCAT-5 Closed in the default model.

Genes: 4*, OMR1, 2*, CSR1, AT3G58610, AT3G23940, BCAT3, BCAT-2, ATBCAT-5